Proline, 4-hydroxyproline uptake and utilization in Bordetella pertussis Tohama I
Subsystem of Bordetella_pertussis_Tohama_I_SEED_model (yw595/SEED), a genome-scale metabolic model of Bordetella pertussis Tohama I. It holds 3 reactions and 2 genes.

1. L-Glutamate 5-semialdehyde:NAD+ oxidoreductase (rxn00183), EC 1.5.1.12
   H2O + NAD + L-Glutamate5-semialdehyde <=> NADH + L-Glutamate + 2 H+  (cytosol)
   Genes: (peg.2426) or (peg.371)

2. Proline dehydrogenase (rxn09188), EC 1.5.99.8
   FAD + L-Proline <=> FADH2 + 1-Pyrroline-5-carboxylate  (cytosol)
   Genes: peg.2426

3. trans-4-Hydroxy-L-proline:NAD+ oxidoreductase (rxn02359), EC 1.5.1.12
   FAD + trans-4-Hydroxy-L-proline <=> FADH2 + 3-Hydroxy-L-1-pyrroline-5-carboxylate  (cytosol)
   Genes: peg.2426

Genes: peg.2426, peg.371